Pathway: ABC transporters - Klebsiella variicola 342
KEGG pathway kpe02010
Organism: Klebsiella variicola 342 (Prokaryotes > Bacteria > Enterobacteria > Klebsiella)
The steps and any description are KEGG's general ones. This genome's genes are matched to them by orthology.
Class: Environmental Information Processing > Membrane transport

## Interactions and regulation (reference wiring, genes placed by orthology)
* Key: -> activation, -| inhibition, => induced expression, =| repressed expression, --- binding, -+- dissociation, ..> indirect effect, -/- lost interaction, ... state change.
* Sulfate/Thiosulfate is linked to the complex of cysA + cysW + cysT + cysP (relation type not given)
* Orthophosphate is linked to the complex of pstB + pstA + pstC + pstS (relation type not given)
* Nitrate/Nitrite/Cyanate is linked to the complex of nasD + nasE + nasF (relation type not given)
* L-Lysine/L-Arginine/L-Ornithine is linked to the complex of argT/KPK_4059 [argT] + hisQ + hisM + hisP (relation type not given)
* L-Glutamine is linked to the complex of glnQ/KPK_3261 [glnQ] + glnP/KPK_3262 [glnP] + glnH/KPK_3263 [glnH] (relation type not given)
* Orthophosphoric monoester is linked to the complex of phnC + phnE/KPK_4404 [phnE] + phnD (relation type not given)
* L-Histidine is linked to the complex of hisP + hisQ + hisM + hisJ (relation type not given)
* Lipopolysaccharide is linked to the complex of KPK_1678 [wzt] + KPK_1677 [wzm] (relation type not given)
* Taurine is linked to the complex of tauB + tauC + tauA (relation type not given)
* Alkanesulfonate is linked to the complex of ssuB/KPK_3094 [ssuB]/KPK_2217 [ssuB] + ssuC/KPK_3095 [ssuC]/KPK_2216 [ssuC] + ssuA group (ssuA, KPK_0981 [ssuA], KPK_2214 [ssuA], KPK_3097 [ssuA], KPK_2215 [ssuA]) (relation type not given)
* 4-Amino-5-hydroxymethyl-2-methylpyrimidine/N-Formyl-4-amino-5-aminomethyl-2-methylpyrimidine is linked to the complex of KPK_2556 [thiZ] + KPK_2555 [thiX] + KPK_2554 [thiY] (relation type not given)
* L-Arginine is linked to the complex of artP + artQ + artM + artI + artJ/KPK_5108 [artJ] (relation type not given)
* L-Glutamate/L-Aspartate is linked to the complex of gltL + gltJ + gltK + gltI (relation type not given)
* Octopine/Nopaline is linked to the complex of KPK_3143 [occP] + KPK_3145 [occQ] + KPK_3144 [occM] + KPK_3146 [occT] (relation type not given)
* Spermidine/Putrescine is linked to the complex of potA + potB + potC + potD (relation type not given)
* Thiamine is linked to the complex of thiQ + thiP + thiB (relation type not given)
* Fe3+ is linked to the complex of fbpC/KPK_2245 [afuC]/KPK_2469 [afuC] + fbpB/KPK_2244 [afuB]/KPK_2471 [afuB] + fbpA/KPK_2243 [afuA]/KPK_2470 [afuA] (relation type not given)
* Molybdate is linked to the complex of KPK_3805 [modF] + modC + modB + modA/KPK_2197 [modA]/KPK_2029 [modA] (relation type not given)
* L-Cystine is linked to the complex of KPK_1866 [tcyC] + KPK_1865 [tcyB] + KPK_1863 [tcyA] (relation type not given)
* L-Cystine is linked to the complex of KPK_1529 [tcyN] + KPK_1531 [tcyM] + KPK_1530 [tcyL] + KPK_1532 [tcyK] (relation type not given)
* Lipoprotein is linked to the complex of lolD + lolE/lolC (relation type not given)
* Putrescine is linked to the complex of potI + potG + potF + potH (relation type not given)
* Lipopolysaccharide is linked to the complex of lptB + KPK_5000 [lptG] + KPK_5001 [lptF] (relation type not given)
* Heme is linked to the complex of ccmA + ccmB + ccmC (relation type not given)
* Maltose/Maltodextrin is linked to the complex of malK/KPK_4254 [malK]/KPK_2000 [msmX] + malG + malF + malE (relation type not given)
* Betaine/Choline/L-Proline is linked to the complex of proV + proW + proX (relation type not given)
* Betaine/Choline/L-Proline is linked to the complex of KPK_2012 [opuA]/KPK_1602 [opuA] + KPK_1601 [opuBD] group (KPK_1601 [opuBD], KPK_1604 [opuBD], KPK_2010 [opuBD], KPK_2011 [opuBD]) + KPK_1600 [opuC]/KPK_2009 [opuC] (relation type not given)
* Galactose oligosaccharide/Cyclomaltodextrin/Maltodextrin is linked to the complex of malK/KPK_4254 [malK]/KPK_2000 [msmX] + KPK_4251 [ganQ] + KPK_4252 [ganP] + KPK_4253 [cycB] (relation type not given)
* L-Valine/L-Leucine/L-Isoleucine is linked to the complex of livF/KPK_2022 [livF]/KPK_4388 [livF] + livG/KPK_2021 [livG]/KPK_4387 [livG] + livM/KPK_2020 [livM]/KPK_4386 [livM] + livH/KPK_2019 [livH]/KPK_4385 [livH] + livJ group (livJ, livK, KPK_2018 [livK], KPK_4384 [livK]) (relation type not given)
* Melibiose/Raffinose/Isomaltotriose is linked to KPK_2000 [msmX] (relation type not given)
* Mannitol/D-Sorbitol is linked to malK/KPK_4254 [malK]/KPK_2000 [msmX] (relation type not given)
* D-Methionine is linked to the complex of metN group (metN, KPK_2319 [metN], KPK_3043 [metN], KPK_2722 [metN], KPK_0976 [metN]) + metI group (metI, KPK_2723 [metI], KPK_2321 [metI], KPK_3042 [metI], KPK_0977 [metI]) + nlpA group (nlpA, metQ, KPK_2721 [metQ], KPK_2320 [metQ], KPK_3044 [metQ], KPK_2150 [metQ], KPK_0978 [metQ]) (relation type not given)
* Urea is linked to the complex of urtE + urtD + urtC + urtB + urtA (relation type not given)
* Sucrose/Maltose/alpha,alpha-Trehalose is linked to KPK_2000 [msmX] (relation type not given)
* Pectate/D-Galacturonate is linked to the complex of togA + togN + togM + togB (relation type not given)
* Oligopeptide is linked to the complex of oppF + oppD + oppC + oppB + oppA/mppA/KPK_3567 [oppA] (relation type not given)
* Dipeptide/Heme/5-Aminolevulinate is linked to the complex of dppF + dppD + dppC + dppB + dppA/KPK_2434 [dppA] (relation type not given)
* alpha,alpha-Trehalose/Maltose is linked to malK/KPK_4254 [malK] (relation type not given)
* Glutathione is linked to the complex of gsiA + gsiD + gsiC + gsiB (relation type not given)
* Nickel(2+) is linked to the complex of nikE + nikD + nikC + nikB + nikA (relation type not given)
* Cellobiose is linked to KPK_2000 [msmX] (relation type not given)
* alpha-1,5-L-Arabinobiose/alpha-1,5-L-Arabinotriose/alpha-1,5-L-Arabinotetraose is linked to KPK_2000 [msmX] (relation type not given)
* Chitobiose is linked to KPK_2000 [msmX] (relation type not given)
* Phospholipid is linked to the complex of KPK_0516 [mlaF]/KPK_A0106 [mlaF] + KPK_0517 [mlaE]/KPK_A0107 [mlaE] + ttg2D + KPK_0518 [mlaD]/KPK_A0105 [mlaD] + KPK_0520 [mlaB] (relation type not given)
* Vitamin B12 is linked to the complex of btuD + btuC + btuF (relation type not given)
* Coelichelin/Fe-enterobactin is linked to the complex of fepB + fepD + fepC + fepG (relation type not given)
* Fe(III)hydroxamate is linked to the complex of fhuB + fhuC (relation type not given)
* D-Glucose/D-Mannose is linked to KPK_2000 [msmX] (relation type not given)
* Zinc cation is linked to the complex of znuC + znuB + znuA (relation type not given)
* Fe2+/Manganese is linked to the complex of afeB + afeD + afeC + afeA (relation type not given)
* L-Arabinose is linked to the complex of araG + araH + araF (relation type not given)
* Methyl beta-D-galactoside is linked to the complex of mglA + mglC + mglB (relation type not given)
* D-Xylose is linked to the complex of xylG + xylH + xylF (relation type not given)
* AI-2/D-Ribose/D-Xylose is linked to the complex of rbsA group (rbsA, KPK_3935 [rbsA], KPK_2649 [rbsA], KPK_5179 [rbsA]) + rbsC group (rbsC, KPK_5180 [rbsC], KPK_3936 [rbsC], KPK_3937 [rbsC], KPK_2648 [rbsC]) + rbsB group (rbsB, KPK_2651 [rbsB], KPK_5181 [rbsB], KPK_3934 [rbsB]) (relation type not given)
* D-Galactofuranose is linked to the complex of KPK_5043 [ytfQ] + KPK_5042 [ytfR] + KPK_5040 [ytfT]/KPK_5041 [ytfT] (relation type not given)
* Cobalt ion is linked to the complex of cbiQ + cbiM + cbiO + cbiN (relation type not given)
* Nickel is linked to the complex of cbiQ + cbiM + cbiO (relation type not given)
* D-Rhamnose is linked to the complex of KPK_5472 [rhaT] + KPK_5474 [rhaQ] + KPK_5473 [rhaP] + KPK_5471 [rhaS] (relation type not given)
* Erythritol is linked to the complex of KPK_3984 [eryE] + KPK_3985 [eryF] + KPK_3982 [eryG] (relation type not given)
* AI-2 is linked to the complex of lsrA + lsrD + lsrC + lsrB (relation type not given)
* sn-Glycerol 3-phosphate is linked to the complex of ugpC/KPK_4986 [ugpC] + ugpE/KPK_4984 [ugpE] + ugpA/KPK_4983 [ugpA] + ugpB/KPK_4987 [ugpB] (relation type not given)
* myo-Inositol is linked to the complex of KPK_4078 [inositol transport system ATP-binding protein] + KPK_4077 [inositol transport system permease protein] + KPK_4079 [inositol transport system substrate-binding protein]/KPK_2058 [inositol transport system substrate-binding protein] (relation type not given)

## Genes
* cysP (KPK_1365): sulfate/thiosulfate ABC transporter, periplasmic thiosulfate-binding protein [K02048]
* sbp (KPK_0088): sulfate-binding protein [K23163]
* cysT (KPK_1366): sulfate ABC transporter, permease protein CysT [K02046]
* cysW (KPK_1367): sulfate ABC transporter, permease protein CysW [K02047]
* cysA (KPK_1368): sulfate ABC transporter, ATP-binding protein [K02045; EC 7.3.2.3]
* nasF (KPK_2083): nitrate ABC transporter, periplasmic nitrate-binding protein [K15576]
* nasE (KPK_2084): nitrate ABC transporter, permease protein [K15577]
* nasD (KPK_2085): nitrate ABC transporter, ATP-binding protein [K15578; EC 7.3.2.4]
* tauA (KPK_4377): taurine ABC transporter, periplasmic taurine-binding protein [K15551]
* tauC (KPK_4375): taurine ABC transporter, permease protein [K15552]
* tauB (KPK_4376): taurine ABC transporter, ATP-binding protein [K10831; EC 7.6.2.7]
* KPK_0981: aliphatic sulfonates ABC transporter family, periplasmic substrate-binding protein [K15553]
* KPK_2214: aliphatic sulfonates ABC transporter family, periplasmic substrate-binding protein [K15553]
* ssuA (KPK_3596): aliphatic sulfonates ABC transporter, periplasmic sulfonate-binding protein [K15553]
* KPK_3097: putative sulfonate ABC transporter, sulfonate-binding protein [K15553]
* KPK_2215: ABC transporter, periplasmic substrate-binding protein [K15553]
* ssuC (KPK_3598): aliphatic sulfonates ABC transporter, permease protein [K15554]
* KPK_3095: putative sulfonate ABC transporter, permease protein [K15554]
* KPK_2216: ABC transporter, permease protein [K15554]
* ssuB (KPK_3599): aliphatic sulfonates ABC transporter, ATP-binding protein [K15555; EC 7.6.2.14]
* KPK_3094: putative sulfonate ABC transporter, ATP-binding protein [K15555; EC 7.6.2.14]
* KPK_2217: ABC transporter, ATP-binding protein [K15555; EC 7.6.2.14]
* KPK_2554: ABC transporter, periplasmic substrate-binding protein [K15598]
* KPK_2555: ABC transporter, permease protein [K15599]
* KPK_2556: ABC transporter, ATP-binding protein [K15600]
* modA (KPK_3802): molybdate ABC transporter, periplasmic molybdate-binding protein [K02020]
* KPK_2197: putative molybdate ABC transporter, periplasmic molybdate-binding protein [K02020]
* KPK_2029: ABC transporter, periplasmic substrate-binding protein [K02020]
* modB (KPK_3801): molybdate ABC transporter, permease protein [K02018]
* modC (KPK_3800): molybdate ABC transporter, ATP-binding protein [K02017; EC 7.3.2.5]
* KPK_3805: putative molybdenum transport ATP-binding protein ModF [K05776]
* KPK_2243: ABC transporter, periplasmic substrate-binding protein [K02012]
* KPK_2470: ABC transporter, periplasmic substrate-binding protein [K02012]
* fbpA (KPK_3562): iron(III) ABC transporter, periplasmic iron(III)-binding protein [K02012]
* KPK_2244: ABC transporter, permease protein [K02011]
* KPK_2471: ABC transporter, permease protein [K02011]
* fbpB (KPK_3561): iron(III) ABC transporter, permease protein [K02011]
* fbpC (KPK_3560): iron(III) ABC transporter, ATP-binding protein [K02010; EC 7.2.2.7]
* KPK_2245: ABC transporter, ATP-binding protein [K02010; EC 7.2.2.7]
* KPK_2469: ABC transporter, ATP-binding protein [K02010; EC 7.2.2.7]
* thiB (KPK_4675): thiamin/thiamin pyrophosphate ABC transporter, periplasmic thiamin/thiamin pyrophospate-binding protein [K02064]
* thiP (KPK_4676): thiamine/thiamine pyrophosphate ABC transporter, permease protein [K02063]
* thiQ (KPK_4678): thiamine ABC transporter, ATP-binding protein [K02062; EC 7.6.2.15]
* potD (KPK_3423): spermidine/putrescine ABC transporter, periplasmic spermidine/putrescine-binding protein [K11069]
* potC (KPK_3422): spermidine/putrescine ABC transporter, permease protein PotC [K11070]
* potB (KPK_3421): spermidine/putrescine ABC transporter, permease protein PotB [K11071]
* potA (KPK_3420): spermidine/putrescine ABC transporter, ATP-binding protein [K11072; EC 7.6.2.11]
* potF (KPK_3678): putrescine ABC transporter, periplasmic putrescine-binding protein [K11073]
* potI (KPK_3675): putrescine ABC transporter, permease protein PotI [K11074]
* potH (KPK_3676): putrescine ABC transporter, permease protein PotH [K11075]
* potG (KPK_3677): putrescine ABC transporter, ATP-binding protein [K11076; EC 7.6.2.16]
* proX (KPK_1117): glycine betaine/L-proline ABC transporter, periplasmic glycine betaine-binding protein [K02002]
* proW (KPK_1118): glycine betaine/L-proline ABC transporter, permease protein [K02001]
* proV (KPK_1119): glycine betaine/L-proline ABC transporter, ATP-binding protein [K02000; EC 7.6.2.9]
* KPK_1600: ABC transporter, quaternary amine uptake transporter (QAT) family, substrate-binding protein [K05845]
* KPK_2009: quaternary amine uptake ABC transporter (QAT) family, periplasmic amine-binding protein [K05845]
* KPK_1601: ABC transporter, quaternary amine uptake transporter (QAT) family, permease protein [K05846]
* KPK_1604: ABC transporter, quaternary amine uptake transporter (QAT) family, permease protein [K05846]
* KPK_2010: quaternary amine uptake ABC transporter (QAT) family, permease protein [K05846]
* KPK_2011: quaternary amine uptake ABC transporter (QAT) family, permease protein [K05846]
* KPK_2012: quaternary amine uptake ABC transporter (QAT) family, ATP-binding protein [K05847; EC 7.6.2.9]
* KPK_1602: ABC transporter, quaternary amine uptake transporter (QAT) family, ATP-binding protein [K05847; EC 7.6.2.9]
* malE (KPK_5253): maltose ABC transporter, periplasmic maltose-binding protein [K10108]
* malF (KPK_5254): maltose ABC transporter, permease protein MalF [K10109]
* malG (KPK_5255): maltose ABC transporter, permease protein MalG [K10110]
* malK (KPK_5252): maltose ABC transporter, ATP-binding protein MalK [K10111; EC 7.5.2.-]
* KPK_4254: sugar ABC transporter, ATP-binding protein [K10111; EC 7.5.2.-]
* KPK_2000: putative sugar ABC transporter, ATP-binding protein [K10112; EC 7.5.2.-]
* KPK_4253: sugar ABC transporter, periplasmic sugar-binding protein [K15770]
* KPK_4252: sugar ABC transporter, permease protein [K15771]
* KPK_4251: sugar ABC transporter, permease protein [K15772]
* togB (KPK_0854): oligogalacturonide ABC transporter, periplasmic pectic oligomer-binding protein [K10192]
* togM (KPK_0857): oligogalacturonide ABC transporter, permease protein TogM [K10193]
* togN (KPK_0856): oligogalacturonide ABC transporter, permease protein TogN [K10194]
* togA (KPK_0855): oligogalacturonide ABC transporter, ATP-binding protein [K10195]
* ttg2D (KPK_0519): toluene tolerance protein Ttg2D [K07323]
* KPK_0518: mce family protein [K02067]
* KPK_A0105: putative ABC transporter, periplasmic substrate-binding protein [K02067]
* KPK_0517: putative membrane protein [K02066]
* KPK_A0107: putative ABC transporter, permease protein [K02066]
* KPK_0520: conserved hypothetical protein [K07122]
* KPK_0516: ABC transporter, ATP-binding protein [K02065]
* KPK_A0106: ABC transporter, ATP-binding protein [K02065]
* KPK_2651: sugar-binding domain protein, LacI family [K10439]
* KPK_5181: putative ribose ABC transporter, periplasmic ribose-binding protein [K10439]
* rbsB (KPK_5525): ribose ABC transporter, periplasmic D-ribose-binding protein [K10439]
* KPK_3934: sugar ABC transporter, periplasmic sugar-binding protein [K10439]
* KPK_5180: putative ribose ABC transporter, permease protein [K10440]
* rbsC (KPK_5526): ribose ABC transporter, permease protein [K10440]
* KPK_3936: sugar ABC transporter, permease protein [K10440]
* KPK_3937: sugar ABC transporter, permease protein [K10440]
* KPK_2648: ABC transporter, permease protein [K10440]
* KPK_3935: sugar ABC transporter, ATP-binding protein [K10441; EC 7.5.2.7]
* KPK_2649: ABC transporter, ATP-binding protein [K10441; EC 7.5.2.7]
* rbsA (KPK_5527): ribose ABC transporter, ATP-binding protein [K10441; EC 7.5.2.7]
* KPK_5179: putative ribose ABC transporter, ATP-binding protein [K10441; EC 7.5.2.7]
* rbsD (KPK_5528): high affinity ribose transport protein RbsD [K06726; EC 5.4.99.62]
* araF (KPK_1888): L-arabinose ABC transporter, periplasmic L-arabinose-binding protein [K10537]
* araH (KPK_1890): L-arabinose ABC transporter, permease protein [K10538]
* araG (KPK_1889): L-arabinose ABC transporter, ATP-binding protein [K10539; EC 7.5.2.12]
* KPK_5043: putative sugar ABC transporter, periplasmic sugar-binding protein [K23508]
* KPK_5040: putative sugar ABC transporter, permease protein [K23509]
* KPK_5041: putative sugar ABC transporter, permease protein [K23509]
* KPK_5042: putative sugar ABC transporter, ATP-binding protein [K10820; EC 7.5.2.9]
* mglB (KPK_1578): galactose ABC transporter, periplasmic galactose-binding protein [K10540]
* mglC (KPK_1580): galactose ABC transporter, permease protein [K10541]
* mglA (KPK_1579): galactose ABC transporter, ATP-binding protein [K10542; EC 7.5.2.11]
* xylF (KPK_0175): D-xylose ABC transporter, periplasmic D-xylose-binding protein [K10543]
* xylH (KPK_0173): D-xylose ABC transporter, permease protein [K10544]
* xylG (KPK_0174): D-xylose ABC transporter, ATP-binding protein [K10545; EC 7.5.2.10]
* KPK_5471: rhamnose ABC transporter, periplasmic rhamnose-binding protein [K10559]
* KPK_5473: rhamnose ABC transporter, permease protein [K10560]
* KPK_5474: rhamnose ABC transporter, permease protein [K10561]
* KPK_5472: rhamnose ABC transporter, ATP-binding protein [K10562; EC 7.5.2.-]
* KPK_3982: sugar ABC transporter, periplasmic sugar-binding protein [K17202]
* KPK_3985: sugar ABC transporter, permease protein [K17203]
* KPK_3984: sugar ABC transporter, ATP-binding protein [K17204]
* KPK_4079: sugar ABC transporter, periplasmic substrate-binding protein [K17213]
* KPK_2058: putative periplasmic sugar-binding protein [K17213]
* KPK_4077: sugar ABC transporter, permease protein [K17214]
* KPK_4078: sugar ABC transporter, ATP-binding protein [K17215]
* ugpB (KPK_0300): glycerol-3-phosphate ABC transporter, periplasmic glycerol-3-phosphate-binding protein [K05813]
* KPK_4987: ABC transporter, periplasmic substrate-binding protein [K05813]
* ugpA (KPK_0301): glycerol-3-phosphate ABC transporter, permease protein UgpA [K05814]
* KPK_4983: ABC transporter, permease protein [K05814]
* ugpE (KPK_0302): glycerol-3-phosphate ABC transporter, permease protein UgpE [K05815]
* KPK_4984: ABC transporter, permease protein [K05815]
* ugpC (KPK_0303): glycerol-3-phosphate ABC transporter, ATP-binding protein UgpC [K05816; EC 7.6.2.10]
* KPK_4986: sugar ABC transporter, ATP-binding protein [K05816; EC 7.6.2.10]
* pstS (KPK_5549): phosphate ABC transporter, periplasmic phosphate-binding protein PstS [K02040]
* pstC (KPK_5550): phosphate ABC transporter, permease protein PstC [K02037]
* pstA (KPK_5551): phosphate ABC transporter, permease protein PstA [K02038]
* pstB (KPK_5552): phosphate ABC transporter, ATP-binding protein [K02036; EC 7.3.2.1]
* phnD (KPK_4402): phosphonate ABC transporter, periplasmic phosphonate-binding protein [K02044]
* phnE (KPK_4403): phosphonate ABC transporter, permease protein [K02042]
* KPK_4404: phosphonate ABC transporter, permease protein [K02042]
* phnC (KPK_4401): phosphonate ABC transporter, ATP-binding protein [K02041; EC 7.3.2.2]
* argT (KPK_1445): lysine-arginine-ornithine-binding periplasmic protein [K10013]
* KPK_4059: amino acid ABC transporter, periplasmic amino acid-binding protein [K10013]
* hisM (KPK_1449): histidine ABC transporter, permease protein HisM [K10015]
* hisQ (KPK_1448): histidine ABC transporter, permease protein HisQ [K10016]
* hisP (KPK_1450): histidine ABC transporter, ATP-binding protein [K10017; EC 7.4.2.1]
* hisJ (KPK_1447): histidine ABC transporter, periplasmic histidine-binding protein [K10014]
* KPK_3263: glutamine ABC transporter, periplasmic glutamine-binding protein [K10036]
* glnH (KPK_3729): glutamine ABC transporter, periplasmic glutamine-binding protein [K10036]
* KPK_3262: glutamine ABC transporter, permease protein [K10037]
* glnP (KPK_3730): glutamine ABC transporter, permease protein [K10037]
* glnQ (KPK_3731): glutamine ABC transporter, ATP-binding protein [K10038; EC 7.4.2.1]
* KPK_3261: glutamine ABC transporter, ATP-binding protein [K10038; EC 7.4.2.1]
* artJ (KPK_3670): arginine ABC transporter, periplasmic arginine-binding protein ArtJ [K09996]
* KPK_5108: polar amino acid ABC transporter (PAAT) family, periplasmic amino acid-binding protein [K09996]
* artI (KPK_3667): arginine ABC transporter, periplasmic arginine-binding protein ArtI [K09997]
* artM (KPK_3669): arginine ABC transporter, permease protein ArtM [K09998]
* artQ (KPK_3668): arginine ABC transporter, permease protein ArtQ [K09999]
* artP (KPK_3666): arginine ABC transporter, ATP-binding protein ArtP [K10000; EC 7.4.2.1]
* gltI (KPK_3892): glutamate/aspartate ABC transporter, periplasmic glutamate/aspartate-binding protein [K10001]
* gltK (KPK_3894): glutamate/aspartate ABC transporter, permease protein GltK [K10002]
* gltJ (KPK_3893): glutamate/aspartate ABC transporter, permease protein GltJ [K10003]
* gltL (KPK_3895): glutamate/aspartate ABC transporter, ATP-binding protein [K10004; EC 7.4.2.1]
* KPK_3146: amino acid ABC transporter, periplasmic amino acid-binding protein [K10018]
* KPK_3144: amino acid ABC transporter, permease protein [K10019]
* KPK_3145: amino acid ABC transporter, permease protein [K10020]
* KPK_3143: amino acid ABC transporter, ATP-binding protein [K10021; EC 7.4.2.1]
* KPK_1863: cystine ABC transporter, periplasmic cystine-binding protein [K02424]
* KPK_1865: amino acid ABC transporter, permease protein [K10009]
* KPK_1866: amino acid ABC transporter, ATP-binding protein [K10010; EC 7.4.2.1]
* KPK_1532: amino acid ABC transporter, periplasmic amino acid-binding protein [K16957]
* KPK_1530: amino acid ABC transporter, permease protein [K16958]
* KPK_1531: amino acid ABC transporter, permease protein [K16959]
* KPK_1529: amino acid ABC transporter, ATP-binding protein [K16960; EC 7.4.2.1]
* livJ (KPK_0290): high-affinity branched-chain amino acid ABC transporter, periplasmic Leu/Ile/Val-binding protein [K01999]
* livK (KPK_0295): high-affinity branched-chain amino acid ABC transporter, periplasmic leucine-specific-binding protein [K01999]
* KPK_2018: hydrophobic amino acid ABC transporter, periplasmic amino acid-binding protein [K01999]
* KPK_4384: branched-chain amino acid ABC transporter, periplasmic amino acid-binding protein [K01999]
* livH (KPK_0296): high-affinity branched-chain amino acid ABC transporter, permease protein LivH [K01997]
* KPK_2019: hydrophobic amino acid ABC transporter, permease protein [K01997]
* KPK_4385: branched-chain amino acid ABC transporter, permease protein [K01997]
* KPK_2020: hydrophobic amino acid ABC transporter, permease protein [K01998]
* livM (KPK_0297): high-affinity branched-chain amino acid ABC transporter, permease protein LivM [K01998]
* KPK_4386: branched-chain amino acid ABC transporter, permease protein [K01998]
* livG (KPK_0298): high-affinity branched-chain amino acid ABC transporter, ATP-binding protein LivG [K01995]
* KPK_2021: hydrophobic amino acid ABC transporter, ATP-binding protein [K01995]
* KPK_4387: branched-chain amino acid ABC transporter, ATP-binding protein [K01995]
* KPK_2022: hydrophobic amino acid ABC transporter, ATP-binding protein [K01996]
* livF (KPK_0299): high-affinity branched-chain amino acid ABC transporter, ATP-binding protein LivF [K01996]
* KPK_4388: branched-chain amino acid ABC transporter, ATP-binding protein [K01996]
* nlpA (KPK_0066): lipoprotein NlpA [K02073]
* KPK_2721: methionine uptake ABC transporter (MUT) family, periplasmic methionine-binding protein [K02073]
* KPK_2320: ABC transporter, periplasmic substrate-binding protein [K02073]
* KPK_3044: ABC transporter, periplasmic substrate-binding protein [K02073]
* metQ (KPK_4523): D-methionine ABC transporter, periplasmic D-methionine-binding lipoprotein [K02073]
* KPK_2150: lipoprotein, YaeC family [K02073]
* KPK_0978: ABC transporter, periplasmic substrate-binding protein [K02073]
* KPK_2723: methionine uptake ABC transporter (MUT) family, permease protein [K02072]
* KPK_2321: ABC transporter, permease protein [K02072]
* KPK_3042: ABC transporter, permease protein [K02072]
* metI (KPK_4522): D-methionine ABC transporter, permease protein [K02072]
* KPK_0977: ABC transporter, permease protein [K02072]
* KPK_2319: ABC transporter, ATP-binding protein [K02071]
* KPK_3043: putative methionine ABC transporter, ATP-binding protein [K02071]
* metN (KPK_4521): D-methionine ABC transporter, ATP-binding protein [K02071]
* KPK_2722: methionine uptake ABC transporter (MUT) family, ATP-binding protein [K02071]
* KPK_0976: ABC transporter, ATP-binding protein [K02071]
* urtA (KPK_2768): urea ABC transporter, urea binding protein [K11959]
* urtB (KPK_2767): urea ABC transporter, permease protein UrtB [K11960]
* urtC (KPK_2766): urea ABC transporter, permease protein UrtC [K11961]
* urtD (KPK_2765): urea ABC transporter, ATP-binding protein UrtD [K11962]
* urtE (KPK_2764): urea ABC transporter, ATP-binding protein UrtE [K11963]
* oppA (KPK_2113): oligopeptide ABC transporter, periplasmic oligopeptide-binding protein [K15580]
* mppA (KPK_3103): periplasmic murein peptide-binding protein [K15580]
* KPK_3567: periplasmic oligopeptide-binding protein [K15580]
* oppB (KPK_2114): oligopeptide ABC transporter, permease protein OppB [K15581]
* oppC (KPK_2115): oligopeptide ABC transporter, permease protein OppC [K15582]
* oppD (KPK_2116): oligopeptide ABC transporter, ATP-binding protein OppD [K15583]
* oppF (KPK_2117): oligopeptide ABC transporter, ATP-binding protein OppF [K10823]
* dppA (KPK_0205): dipeptide ABC transporter, periplasmic dipeptide-binding protein [K12368]
* KPK_2434: periplasmic dipeptide transport protein [K12368]
* dppB (KPK_0206): dipeptide ABC transporter, permease protein DppB [K12369]
* dppC (KPK_0207): dipeptide ABC transporter, permease protein DppC [K12370]
* dppD (KPK_0208): dipeptide ABC transporter, ATP-binding protein DppD [K12371]
* dppF (KPK_0209): dipeptide ABC transporter, ATP-binding protein DppF [K12372]
* sapA (KPK_3123): peptide ABC transporter, periplasmic peptide-binding protein [K19226]
* sapB (KPK_3124): peptide ABC transporter, permease protein SapB [K19227]
* sapC (KPK_3139): peptide ABC transporter, permease protein SapC [K19228]
* sapD (KPK_3140): peptide ABC transporter, ATP-binding protein SapD [K19229]
* sapF (KPK_3141): peptide ABC transporter, ATP-binding protein SapF [K19230]
* nikA (KPK_0263): nickel ABC transporter, periplasmic nickel-binding protein NikA [K15584]
* nikB (KPK_0262): nickel ABC transporter, permease protein NikB [K15585]
* nikC (KPK_0261): nickel ABC transporter, permease subunit NikC [K15586]
* nikD (KPK_0260): nickel ABC transporter, ATP-binding protein NikD [K15587; EC 7.2.2.11]
* nikE (KPK_0259): nickel ABC transporter, ATP-binding protein NikE [K10824; EC 7.2.2.11]
* gsiB (KPK_3703): glutathione ABC transporter, periplasmic glutathione-binding protein [K13889]
* gsiC (KPK_3702): glutathione ABC transporter, permease protein GsiC [K13890]
* gsiD (KPK_3701): glutathione ABC transporter, permease protein GsiD [K13891]
* gsiA (KPK_3704): glutathione ABC transporter, ATP-binding protein [K13892]
* KPK_1551: ABC transporter, periplasmic substrate-binding protein [K13893]
* KPK_1550: ABC transporter, permease protein [K13894]
* KPK_1549: ABC transporter, permease protein [K13895]
* KPK_1548: ABC transporter, ATP-binding protein [K13896]
* fepB (KPK_3968): ferric enterobactin ABC transporter, periplasmic ferrienterobactin-binding protein [K23185]
* fepD (KPK_3970): ferric enterobactin ABC transporter, permease protein FepD [K23186]
* fepG (KPK_3971): ferric enterobactin ABC transporter, permease protein FepG [K23187]
* fepC (KPK_3972): ferric enterobactin ABC transporter, ATP-binding protein [K23188; EC 7.2.2.17, 7.2.2.-]
* fhuB (KPK_4565): ferrichrome ABC transporter, permease protein [K23228]
* fhuC (KPK_4567): ferrichrome ABC transporter, ATP-binding protein [K10829; EC 7.2.2.16]
* btuF (KPK_4560): vitamin B12-binding protein [K06858]
* btuC (KPK_2149): vitamin B12 import system permease protein BtuC [K06073]
* btuD (KPK_2152): vitamin B12 import ATP-binding protein BtuD [K06074; EC 7.6.2.8]
* znuA (KPK_1912): high-affinity zinc uptake ABC transporter, periplasmic zinc-binding protein [K09815]
* znuB (KPK_1910): high-affinity zinc uptake ABC transporter, permease protein [K09816]
* znuC (KPK_1911): high-affinity zinc uptake ABC transporter, ATP-binding protein [K09817; EC 7.2.2.20]
* afeA (KPK_1044): iron ABC transporter, periplasmic iron-binding protein [K11604]
* afeC (KPK_1042): iron ABC transporter, permease protein AfeC [K11605]
* afeD (KPK_1041): iron ABC transporter, permease protein AfeD [K11606]
* afeB (KPK_1043): iron ABC transporter, ATP-binding protein [K11607]
* cbiN (KPK_0929): cobalt transport protein [K02009]
* cbiM (KPK_0928): cobalamin biosynthesis protein CbiM [K02007]
* cbiQ (KPK_0930): cobalt ABC transporter, permease protein [K02008]
* cbiO (KPK_0931): cobalt ABC transporter, ATP-binding protein [K02006]
* lsrB (KPK_0608): autoinducer-2 ABC transporter, periplasmic autoinducer-2-binding protein LsrB [K10555]
* lsrC (KPK_0606): autoinducer-2 ABC transporter, permease protein LsrC [K10556]
* lsrD (KPK_0607): autoinducer-2 ABC transporter, permease protein LsrD [K10557]
* lsrA (KPK_0605): autoinducer-2 ABC transporter, ATP-binding protein LsrA [K10558]
* KPK_1677: ABC-2 type transporter, permease protein [K09690]
* KPK_1678: ABC transporter, ATP-binding protein [K09691; EC 7.5.2.14]
* lolE (KPK_3438): lipoprotein releasing system, transmembrane protein LolE [K09808]
* lolC (KPK_3440): lipoprotein-releasing system transmembrane protein LolC [K09808]
* lolD (KPK_3439): lipoprotein releasing system, ATP-binding protein LolD [K09810; EC 7.6.2.-]
* ccmD (KPK_2255): heme exporter protein D [K02196]
* ccmC (KPK_2254): heme exporter protein C [K02195]
* ccmB (KPK_2253): heme exporter protein B [K02194]
* ccmA (KPK_2252): heme ABC exporter, ATP-binding protein CcmA [K02193; EC 7.6.2.5]
* KPK_5001: putative permease [K07091]
* KPK_5000: putative permease [K11720]
* lptB (KPK_0510): lipopolysaccharide ABC transporter, ATP-binding protein [K06861; EC 7.5.2.5]
* ftsX (KPK_0285): cell division protein FtsX [K09811]
* ftsE (KPK_0284): cell division ATP-binding protein FtsE [K09812]
* msbA (KPK_3618): lipid A export permease/ATP-binding protein MsbA [K11085; EC 7.5.2.6]
* mdlA (KPK_4271): multidrug ABC transporter, permease/ATP-binding protein [K18889]
* mdlB (KPK_4270): multidrug ABC transporter, permease/ATP-binding protein [K18890]
* mchF (KPK_5134): microcin H47 ABC transporter, permease/ATP-binding protein [K13409]
* mceG (KPK_A0151): MceG [K13409]
* cydC (KPK_3643): ABC transporter, CydDC cysteine exporter family, permease/ATP-binding protein CydC [K16012]
* cydD (KPK_3642): ABC transporter, CydDC cysteine exporter family, permease/ATP-binding protein CydD [K16013]
* macB (KPK_3650): macrolide export ATP-binding/permease protein MacB [K05685; EC 7.6.2.-]
* KPK_1520: cyclic peptide ABC transporter, permease/ATP-binding protein [K06159]
